Pyrimidine catabolism in Shigella flexneri 2a str 301
Subsystem of AGORA2 Shigella flexneri 2a str 301, a genome-scale metabolic model of Shigella flexneri 2a str 301, version 2.01. It holds 10 reactions and 7 genes.

reaction | equation | compartment | EC | gene rule | PMID
DUTP Diphosphatase | dUTP + Water -> dUMP + proton + Diphosphate | cytosol | 3.6.1.-, 3.6.1.23, 3.6.1.9 | dut [SF3679] | -
5-Nucleotidase (dUMP) | dUMP + Water -> Deoxyuridine + hydrogenphosphate | cytosol | 3.1.3.5, 3.1.3.89 | (ushA [SF0425] or ushA [CP0185] or ipaJ [CP0122]) or surE [SF2767] | -
5-Nucleotidase (UMP) | Water + UMP -> hydrogenphosphate + Uridine | cytosol | 3.1.3.5 | ipaJ [CP0122] or ushA [CP0185] or ushA [SF0425] | -
Pyrimidine-Nucleoside Phosphorylase (Uracil) | hydrogenphosphate + Uridine <-> alpha-D-Ribose 1-phosphate + uracil | cytosol | 2.4.2.2, 2.4.2.3 | udp [SF3909] | -
5-Nucleotidase (dCMP) | dCMP + Water -> Deoxycytidine + hydrogenphosphate | cytosol | 3.1.3.5, 3.1.3.89 | ushA [CP0185] or ipaJ [CP0122] or ushA [SF0425] | -
Deoxycytidine Deaminase | Deoxycytidine + Water + proton -> Deoxyuridine + Ammonium | cytosol | 3.5.4.5 | cdd [SF2228] | -
5-Nucleotidase (CMP) | CMP + Water -> Cytidine + hydrogenphosphate | cytosol | 3.1.3.5, 3.1.3.91 | ushA [CP0185] or ipaJ [CP0122] or ushA [SF0425] | -
Cytidine Deaminase | Cytidine + Water + proton -> Ammonium + Uridine | cytosol | 3.5.4.5 | cdd [SF2228] | -
5-Nucleotidase (dTMP) | dTMP + Water -> hydrogenphosphate + Thymidine | cytosol | 3.1.3.35, 3.1.3.5, 3.1.3.89 | ushA [SF0425] or ushA [CP0185] or ipaJ [CP0122] | -
Thymidine Phosphorylase | hydrogenphosphate + Thymidine <-> 2-Deoxy-D-ribose 1-phosphate + Thymine | cytosol | 2.4.2.2, 2.4.2.4 | deoA [SF4414] | -

Genes: cdd, dut, ushA, ipaJ, surE, udp, deoA